One subsystem of Helicobacter_pylori_oki673_SEED_model (emmamglass/reconstructor), a genome-scale metabolic model of Helicobacter pylori oki673: 18 reactions and 11 genes.
The model file names no subsystems; reactions are grouped by the subsystem or pathway that their identifiers have in BiGG, VMH, KEGG or MetaCyc, so a group may be only a fragment of its pathway.

1. phosphoenolpyruvate D arabinose 5 phosphate C 1 carboxyvinyltransferase phosphate hydrolysing 2 carboxy 2 oxoethyl forming, EC 2.5.1.55, 4.1.2.16
   H2O + Phosphoenolpyruvate + D-Arabinose5-phosphate => Phosphate + 3-Deoxy-D-manno-octulosonate8-phosphate  (cytosol_0)
   Genes: fig|1382925.3.peg.1622

2. 3-Deoxy-D-manno-octulosonate-8-phosphate 8-phosphohydrolase, EC 3.1.3.45
   H2O + 3-Deoxy-D-manno-octulosonate8-phosphate => Phosphate + KDO  (cytosol_0)
   Genes: fig|1382925.3.peg.19

3. CTP:3-deoxy-D-manno-octulosonate cytidylyltransferase, EC 2.7.7.38
   CTP + KDO => PPi + H+ + CMP-KDO  (cytosol_0)
   Genes: fig|1382925.3.peg.255 or fig|1382925.3.peg.239

4. CMP 3 deoxy D manno oct 2 ulosonate KDO lipid IVA 3 deoxy D manno oct 2 ulosonate transferase, EC 2.4.99.13
   CMP-KDO + KDO-lipid IV(A) => H+ + kdo2-lipid iva + CMP  (cytosol_0)
   Genes: unknown gene

5. Endotoxin Synthesis (lauroyl transferase), EC 2.3.1.-, 2.3.1.241
   kdo2-lipid iva + Dodecanoyl-ACP => Lauroyl-KDO2-lipid IV(A) + ACP  (cytosol_0)
   Genes: fig|1382925.3.peg.309

6. Endotoxin Synthesis (myristoyl transferase), EC 2.3.1.-
   Myristoyl-ACP + Lauroyl-KDO2-lipid IV(A) => kdo2-lipid a + ACP  (cytosol_0)
   Genes: unknown gene

7. CMP 3 deoxy D manno oct 2 ulosonate lipid IVA 3 deoxy D manno oct 2 ulosonate transferase, EC 2.4.99.12
   CMP-KDO + Lipid IV(A) => H+ + CMP + KDO-lipid IV(A)  (cytosol_0)
   Genes: unknown gene

8. 3 Hydroxytetradecanoly acyl carrier protein UDP N acetyl glucosamine 3 O 3 hydroxytetradecanoyltransferase, EC 2.3.1.129
   UDP-N-acetylglucosamine + H+ + HMA => UDP-3-O-(beta-hydroxymyristoyl)-N-acetylglucosamine + ACP  (cytosol_0)
   Genes: fig|1382925.3.peg.1401

9. UDP 3 O 3R 3 hydroxymyristoyl N acetylglucosamine amidohydrolase, EC 3.5.1.108
   H2O + UDP-3-O-(beta-hydroxymyristoyl)-N-acetylglucosamine <=> Acetate + UDP-3-O-(beta-hydroxymyristoyl)-D-glucosamine  (cytosol_0)
   Genes: fig|1382925.3.peg.419

10. 3R 3 hydroxymyristoyl acyl carrier protein UDP 3 O 3R 3 hydroxymyristoyl alpha D glucosamine N acetyltransferase, EC 2.3.1.191
   UDP-3-O-(beta-hydroxymyristoyl)-D-glucosamine + HMA => UDP-2,3-bis(3-hydroxytetradecanoyl)glucosamine + ACP  (cytosol_0)
   Genes: fig|1382925.3.peg.219

11. UDP 2 3 bis3 hydroxytetradecanoylglucosamine 2 3 bis 3 hydroxytetradecanoyl alpha D glucosaminyl 1 phosphate 2 3 bis3 hydroxytetradecanoyl glucosaminyltransferase, EC 2.4.1.182
   UDP-2,3-bis(3-hydroxytetradecanoyl)glucosamine + Lipid X <=> UDP + Lipid A disaccharide  (cytosol_0)
   Genes: fig|1382925.3.peg.906

12. ATP 2 3 2 3 tetrakis3 hydroxytetradecanoyl D glucosaminyl beta D 1 6 glucosaminyl alpha phosphate 4 O phosphotransferase, EC 2.7.1.130
   ATP + Lipid A disaccharide <=> ADP + H+ + Lipid IV(A)  (cytosol_0)
   Genes: fig|1382925.3.peg.356

13. UDP 2 3 bis3R 3 hydroxymyristoyl alpha D glucosamine 2 3 bis3R 3 hydroxymyristoyl beta D glucosaminyl 1 phosphate phosphohydrolase, EC 3.6.1.54
   H2O + UDP-2,3-bis(3-hydroxytetradecanoyl)glucosamine => Lipid X + 2 H+ + UMP  (cytosol_0)
   Genes: unknown gene

14. D glycero beta D manno heptose 7 phosphate aldose ketose isomerase, EC 5.3.1.28
   Sedoheptulose7-phosphate => D-Glycero-D-manno-heptose7-phosphate  (cytosol_0)
   Genes: unknown gene

15. ATP D glycero beta D manno heptose 7 phosphate 1 phosphotransferase, EC 2.7.1.167
   D-Glycero-D-manno-heptose7-phosphate + ATP => ADP + H+ + D-Glycero-D-manno-heptose1-7-bisphosphate  (cytosol_0)
   Genes: unknown gene

16. D glycero beta D manno heptose 1 7 bisphosphate 7 phosphohydrolase, EC 3.1.3.82
   H2O + D-Glycero-D-manno-heptose1-7-bisphosphate => Phosphate + D-Glycero-D-manno-heptose1-phosphate  (cytosol_0)
   Genes: unknown gene

17. ATP D glycero beta D manno heptose 1 phosphate adenylyltransferase, EC 2.7.7.70
   ATP + D-Glycero-D-manno-heptose1-phosphate => ADP-D-glycero-D-manno-heptose + PPi  (cytosol_0)
   Genes: unknown gene

18. ADP-D-glycero-D-manno-heptose 6-epimerase, EC 5.1.3.20
   ADP-D-glycero-D-manno-heptose <=> ADP-L-glycero-D-manno-heptose  (cytosol_0)
   Genes: fig|1382925.3.peg.898

Subsystem: Lipopolysaccharide biosynthesis